iCZ870_CGXII (zhangxinyuya/ecCZ870): Pyruvate metabolism
Organism: an organism or community that the file does not name
11 reactions and 14 genes.
The model file names no subsystems; reactions are grouped by the subsystem or pathway that their identifiers have in BiGG, VMH, KEGG or MetaCyc, so a group may be only a fragment of its pathway.

reaction | equation | compartment | EC | gene rule | PMID
Pyruvaldehyde:NAD+ oxidoreductase | H2O + NAD + 2-Oxopropanal -> NADH + Pyruvate + 2 H+ | cytosol | 1.2.1.22 | CEY17_RS02545 | -
ATP:pyruvate,water phosphotransferase | H2O + ATP + Pyruvate -> Phosphate + AMP + Phosphoenolpyruvate + 3 H+ | cytosol | 2.7.9.2 | CEY17_RS03075 and CEY17_RS03080 | -
phosphate:oxaloacetate carboxy-lyase (adding phosphate;phosphoenolpyruvate-forming) | H2O + CO2 + Phosphoenolpyruvate -> Phosphate + Oxaloacetate + H+ | cytosol | 4.1.1.31 | ppc [CEY17_RS08480] | -
oxaloacetate carboxy-lyase (pyruvate-forming) | Oxaloacetate + H+ -> CO2 + Pyruvate | cytosol | 1.1.1.38 | CEY17_RS06975 | -
(R)-Lactate:NAD+ oxidoreductase | NAD + D-Lactate <-> NADH + Pyruvate + H+ | cytosol | 1.1.1.28 | CEY17_RS14835 or lldD [CEY17_RS14875] or dld [CEY17_RS04880] | -
acetyl-CoA:glyoxylate C-acetyltransferase (thioester-hydrolysing, carboxymethyl-forming) | H2O + Acetyl-CoA + Glyoxalate -> CoA + H+ + L-Malate | cytosol | 2.3.3.9 | glcB [CEY17_RS11435] | -
(S)-Malate:NADP+ oxidoreductase(oxaloacetate-decarboxylating) | NADP + L-Malate -> NADPH + CO2 + Pyruvate | cytosol | 1.1.1.40 | CEY17_RS15645 | -
(S)-lactaldehyde:NAD+ oxidoreductase | H2O + NAD + L-Lactaldehyde -> NADH + 2 H+ + L-Lactate | cytosol | 1.2.1.- | CEY17_RS14905 | -
(S)-Lactate:oxygen 2-oxidoreductase(decarboxylating) | O2 + L-Lactate -> H2O + CO2 + Acetate | cytosol | 1.13.12.4 | - | -
(R)-Lactaldehyde:NAD+ 2-oxidoreductase | H2O + NAD + D-Lactaldehyde -> NADH + 2 H+ + D-Lactate | cytosol | 1.2.1.23 | CEY17_RS02545 | -
(R)-S-Lactoylglutathione hydrolase | H2O + (R)-S-Lactoylglutathione -> GSH + H+ + D-Lactate | cytosol | 3.1.2.6 | CEY17_RS00390 or CEY17_RS07075 or CEY17_RS08795 | -